Lactobacillus plantarum subsp. plantarum ATCC 14917 (Tjmoutinho/Lactobacillus): Carbon fixation in photosynthetic organisms
Organism: Lactiplantibacillus plantarum subsp. plantarum ATCC 14917 = JCM 1149 = CGMCC 1.2437
4 reactions and 7 genes.
The model file names no subsystems; reactions are grouped by the subsystem or pathway that their identifiers have in BiGG, VMH, KEGG or MetaCyc, so a group may be only a fragment of its pathway.

- Sedoheptulose 1,7-bisphosphate <-> Glycerone-phosphate + D-Erythrose4-phosphate in the cytosol. Sedoheptulose 1,7-bisphosphate D-glyceraldehyde-3-phosphate-lyase (EC 4.1.2.-, 4.1.2.13), encoded by 525338_._3_._peg_._246.
- D-fructose-6-phosphate + Glyceraldehyde3-phosphate <-> D-Xylulose5-phosphate + D-Erythrose4-phosphate in the cytosol. D-Fructose 6-phosphate:D-glyceraldehyde-3-phosphate glycolaldehyde transferase (EC 2.2.1.1), encoded by 525338_._3_._peg_._1612 or 525338_._3_._peg_._2710 or 525338_._3_._peg_._575.
- H2O + Sedoheptulose 1,7-bisphosphate -> Phosphate + Sedoheptulose7-phosphate in the cytosol. Sedoheptulose 1,7-bisphosphate 1-phosphohydrolase (EC 3.1.3.11, 3.1.3.37), encoded by 525338_._3_._peg_._966.
- Phosphate + D-fructose-6-phosphate -> H2O + Acetylphosphate + D-Erythrose4-phosphate in the cytosol. D-fructose-6-phosphate D-erythrose-4-phosphate-lyase (adding phosphate; acetyl-phosphate-forming) (EC 4.1.2.22), encoded by 525338_._3_._peg_._587 or 525338_._3_._peg_._853.